AGORA2 Escherichia coli KTE160: Ubiquinone and other terpenoid-quinone biosynthesis
Organism: Escherichia coli KTE160
28 reactions and 18 genes.

reaction | equation | compartment | EC | gene rule | PMID
oxidoreductase | 2-Octaprenyl-3-methyl-6-methoxy-1,4-benzoquinone + NADPH + O2 => H2O + NADP+ + 2-Octaprenyl-3-methyl-5-hydroxy-6-methoxy-1,4-benzoquinone | cytosol | 1.14.13.- | 1169395.3.698_16.peg | -
3-demethylubiquinone-9 3-o-methyltransferase | S-Adenosyl-L-methionine + 2-Octaprenyl-3-methyl-5-hydroxy-6-methoxy-1,4-benzoquinone <=> S-Adenosyl-L-homocysteine + Ubiquinone-8 | cytosol | 2.1.1.64 | 1169395.3.2402_11.peg or 1169395.3.2402_11.peg or 1169395.3.4683_11.peg or 1169395.3.4683_11.peg | -
S-adenosylmethione,2-demthylmenaquinone methyltransferase (menaquinone 7) | S-Adenosyl-L-homocysteine + Menaquinol 7 + NADP+ => 2-Demethylmenaquinone 7 + S-Adenosyl-L-methionine + NADPH | cytosol | - | - | -
1,4-dihydroxy-2-naphthoate polyprenyltransferase | 2-Demethylmenaquinone 7 + CO2 + NADH + Diphosphate => 1,4-Dihydroxy-2-naphthoate + all-trans-Heptaprenyl diphosphate + NAD+ | cytosol | 2.5.1.74 | - | -
1,4-dihydroxy-2-naphthoate octaprenyltransferase | 1,4-Dihydroxy-2-naphthoate + all-trans-Octaprenyl diphosphate => 2-Demethylmenaquinone 8 + CO2 + H+ + Diphosphate | cytosol | - | 1169395.3.4212.peg | -
S-adenosylmethione:2-demthylmenaquinone methyltransferase (menaquinone 8) | 2-Demethylmenaquinone 8 + S-Adenosyl-L-methionine <=> S-Adenosyl-L-homocysteine + H+ + Menaquinone 8 | cytosol | - | 1169395.3.4118.peg | -
1,4-dihydroxy-2-naphthoate octaprenyltransferase | 1,4-Dihydroxy-2-naphthoate + H+ + all-trans-Octaprenyl diphosphate => 2-Demethylmenaquinol 8 + CO2 + Diphosphate | cytosol | 2.5.1.74 | - | -
S-adenosylmethione:2-demthylmenaquinole methyltransferase (menaquinone 8) | 2-Demethylmenaquinol 8 + S-Adenosyl-L-methionine => S-Adenosyl-L-homocysteine + H+ + Menaquinol 8 | cytosol | 2.1.1.163 | - | -
3-Dimethylubiquinonol 3-methyltransferase | 2-Octaprenyl-3-methyl-5-hydroxy-6-methoxy-1,4-benzoquinol + S-Adenosyl-L-methionine => S-Adenosyl-L-homocysteine + H+ + Ubiquinol-8 | cytosol | 2.1.1.64 | - | -
2-octaprenyl-6-hydroxyphenol methylase | 2-Octaprenyl-6-hydroxyphenol + S-Adenosyl-L-methionine => 2-Octaprenyl-6-methoxyphenol + S-Adenosyl-L-homocysteine + H+ | cytosol | 2.1.1.222, 2.1.1.64 | 1169395.3.2402_11.peg or 1169395.3.2402_11.peg or 1169395.3.4683_11.peg or 1169395.3.4683_11.peg | -
2-octaprenyl-6-methoxyphenol hydroxylase | 2-Octaprenyl-6-methoxyphenol + O2 => 2-Octaprenyl-6-methoxy-1,4-benzoquinone + H2O | cytosol | 1.14.13.- | 1169395.3.3023.peg | -
2-octaprenyl-6-methoxyphenol hydroxylase (anaerobic) | 2-Octaprenyl-6-methoxyphenol + 2 ATP + 3 H2O + NAD+ => 2-Octaprenyl-6-methoxy-1,4-benzoquinol + 2 ADP + 3 H+ + NADH + 2 phosphate | cytosol | 1.14.13.- | - | -
2-Octaprenyl-6-methoxy-benzoquinol methylase | 2-Octaprenyl-6-methoxy-1,4-benzoquinol + S-Adenosyl-L-methionine => 2-Octaprenyl-3-methyl-6-methoxy- 1,4-benzoquinol + S-Adenosyl-L-homocysteine + H+ | cytosol | 2.1.1.201 | - | -
2-Octaprenyl-3-methyl-6-methoxy-1,4-benzoquinol hydroxylase (anaerobic) | 2-Octaprenyl-3-methyl-6-methoxy- 1,4-benzoquinol + 2 ATP + 3 H2O + NAD+ => 2-Octaprenyl-3-methyl-5-hydroxy-6-methoxy-1,4-benzoquinol + 2 ADP + 3 H+ + NADH + 2 phosphate | cytosol | 1.14.13.- | - | -
Chorismate pyruvate lyase | chorismate => 4-hydroxybenzoate + Pyruvate | cytosol | 4.1.3.40 | 1169395.3.4328_1.peg | -
Hydroxybenzoate octaprenyltransferase | 4-hydroxybenzoate + all-trans-Octaprenyl diphosphate => 3-Octaprenyl-4-hydroxybenzoate + Diphosphate | cytosol | 2.5.1.39 | 1169395.3.4329_4.peg | -
Octaprenyl-hydroxybenzoate decarboxylase | 3-Octaprenyl-4-hydroxybenzoate + H+ => 2-Octaprenylphenol + CO2 | cytosol | 4.1.1.- | 1169395.3.4126_6.peg | -
R04987 | 2-Octaprenylphenol + H+ + NADPH + O2 => 2-Octaprenyl-6-hydroxyphenol + H2O + NADP+ | cytosol | 1.14.13.- | 1169395.3.3022.peg | -
2-Octaprenylphenol hydroxylase (anaerobic) | 2-Octaprenylphenol + 2 ATP + 3 H2O + NAD+ => 2-Octaprenyl-6-hydroxyphenol + 2 ADP + 3 H+ + NADH + 2 phosphate | cytosol | - | - | -
2 succinyl 6 hydroxy 2 4 cyclohexadiene 1 carboxylate synthase | 2-Oxoglutarate + H+ + Isochorismate <=> 2-Succinyl-6-hydroxy-2,4-cyclohexadiene-1-carboxylate + CO2 + Pyruvate | cytosol | 4.2.99.20, 2.2.1.9 | - | -
O-succinylbenzoate-CoA synthase | 2-Succinyl-6-hydroxy-2,4-cyclohexadiene-1-carboxylate => H2O + o-Succinylbenzoate | cytosol | 4.2.1.- | 1169395.3.2433.peg | -
o-succinylbenzoate-CoA ligase | ATP + CoA + o-Succinylbenzoate => AMP + Diphosphate + O-Succinylbenzoyl-CoA | cytosol | 6.2.1.26 | 1169395.3.2432.peg | -
1,4-dihydroxy-2-naphthoyl-CoA synthase | H+ + O-Succinylbenzoyl-CoA => 1,4-Dihydroxy-2-naphthoyl-CoA + H2O | cytosol | - | WKE_RS11455 | -
1,4-dihydroxy-2-naphthoyl-CoA hydrolase | 1,4-Dihydroxy-2-naphthoyl-CoA + H2O => CoA + 1,4-Dihydroxy-2-naphthoate + H+ | cytosol | - | 1169395.3.1722.peg | -
naphthoate synthase | O-Succinylbenzoyl-CoA => CoA + 1,4-Dihydroxy-2-naphthoate | cytosol | 4.1.3.36 | 1169395.3.2434.peg | -
isochorismate synthase | chorismate <=> Isochorismate | cytosol | 5.4.99.6 | 1169395.3.2437.peg | -
2-succinyl-5-enolpyruvyl-6-hydroxy-3-cyclohexene-1-carboxylic-acid synthase | 2-Oxoglutarate + H+ + Isochorismate => 2-Succinyl-5-enolpyruvyl-6-hydroxy-3-cyclohexene-1-carboxylate + CO2 | cytosol | 2.2.1.9 | 1169395.3.2436.peg | -
2-succinyl-6-hydroxy-2,4-cyclohexadiene-1-carboxylate synthase | 2-Succinyl-5-enolpyruvyl-6-hydroxy-3-cyclohexene-1-carboxylate => 2-Succinyl-6-hydroxy-2,4-cyclohexadiene-1-carboxylate + Pyruvate | cytosol | 4.2.99.20 | 1169395.3.2435.peg | -